Cardiolipin Biosynthesis CL(16:0/16:0/18:2(9Z,12Z)/20:5(5Z,8Z,11Z,14Z,17Z)) (SMP0083425, PW084443)

Organism: Caenorhabditis elegans
Category: Metabolite Pathway / Metabolic

Description
Cardiolipin (CL) is an important component of the inner mitochondrial membrane where it constitutes about 20% of the total lipid composition. It is essential for the optimal function of numerous enzymes that are involved in mitochondrial energy metabolism (Wikipedia). Cardiolipin biosynthesis occurs mainly in the mitochondria, but there also exists an alternative synthesis route for CDP-diacylglycerol that takes place in the endoplasmic reticulum. This second route may supplement this pathway. All membrane-localized enzymes are coloured dark green in the image. First, dihydroxyacetone phosphate (or glycerone phosphate) from glycolysis is used by the cytosolic enzyme glycerol-3-phosphate dehydrogenase [NAD(+)] to synthesize sn-glycerol 3-phosphate. Second, the mitochondrial outer membrane enzyme glycerol-3-phosphate acyltransferase esterifies an acyl-group to the sn-1 position of sn-glycerol 3-phosphate to form 1-acyl-sn-glycerol 3-phosphate (lysophosphatidic acid or LPA). Third, the enzyme 1-acyl-sn-glycerol-3-phosphate acyltransferase converts LPA into phosphatidic acid (PA or 1,2-diacyl-sn-glycerol 3-phosphate) by esterifying an acyl-group to the sn-2 position of the glycerol backbone. PA is then transferred to the inner mitochondrial membrane to continue cardiolipin synthesis. Fourth, magnesium-dependent phosphatidate cytidylyltransferase catalyzes the conversion of PA into CDP-diacylglycerol. Fifth, CDP-diacylglycerol--glycerol-3-phosphate 3-phosphatidyltransferase synthesizes phosphatidylglycerophosphate (PGP). Sixth, phosphatidylglycerophosphatase and protein-tyrosine phosphatase dephosphorylates PGP to form phosphatidylglycerol (PG). Last, cardiolipin synthase catalyzes the synthesis of cardiolipin by transferring a phosphatidyl group from a second CDP-diacylglycerol to PG.

Reactions and transport
1. NADH + Dihydroxyacetone phosphate + Hydrogen Ion => NAD + Glycerol 3-phosphate; enzyme: Glycerol-3-phosphate dehydrogenase [NAD(+)], cytoplasmic (gpdh-2)
2. Palmityl-CoA + Glycerol 3-phosphate => Coenzyme A + LPA(16:0/0:0); enzyme: Probable glycerol-3-phosphate acyltransferase, mitochondrial (acl-6)
3. Palmityl-CoA + LPA(16:0/0:0) => Coenzyme A + PA(16:0/16:0); enzyme: Putative 1-acyl-sn-glycerol-3-phosphate acyltransferase acl-1 (acl-1)
4. Transport: PA(16:0/16:0) [Mitochondrial Outer Membrane] => PA(16:0/16:0) [Mitochondrial Inner Membrane]
5. Cytidine triphosphate + PA(16:0/16:0) => Pyrophosphate + CDP-DG(16:0/16:0); enzyme: Phosphatidate cytidylyltransferase (cdgs-1); EC 2.7.7.41
6. Glycerol 3-phosphate + CDP-DG(16:0/16:0) => Cytidine monophosphate + PGP(16:0/16:0); enzyme: CDP-diacylglycerol--glycerol-3-phosphate 3-phosphatidyltransferase (pgs-1); EC 2.7.8.5
7. Water + PGP(16:0/16:0) => PG(16:0/16:0) + Phosphate; enzyme: Uncharacterized protein (F13D11.3)
8. PG(16:0/16:0) + CDP-DG(18:2(9Z,12Z)/20:5(5Z,8Z,11Z,14Z,17Z)) => Cytidine monophosphate + CL(16:0/16:0/18:2(9Z,12Z)/20:5(5Z,8Z,11Z,14Z,17Z)); enzyme: Probable cardiolipin synthase (CMP-forming) (crls-1)

Linked pathways
Glycolysis via Dihydroxyacetone phosphate

Proteins
Probable glycerol-3-phosphate dehydrogenase 2 (gpdh-2, P34517); Probable cardiolipin synthase (CMP-forming) (crls-1, O01916); Uncharacterized protein (F13D11.3, Q19388); CDP-diacylglycerol--glycerol-3-phosphate 3-phosphatidyltransferase (pgs-1, Q9BL79); Phosphatidate cytidylyltransferase (cdgs-1, P53439); Putative 1-acyl-sn-glycerol-3-phosphate acyltransferase acl-1 (acl-1, Q93841); Probable glycerol-3-phosphate acyltransferase, mitochondrial (acl-6, Q22949)

Metabolites
CDP-DG(16:0/16:0); CDP-DG(18:2(9Z,12Z)/20:5(5Z,8Z,11Z,14Z,17Z)); CL(16:0/16:0/18:2(9Z,12Z)/20:5(5Z,8Z,11Z,14Z,17Z)); Coenzyme A; Cytidine monophosphate; Cytidine triphosphate; Dihydroxyacetone phosphate; Glycerol 3-phosphate; Hydrogen Ion; LPA(16:0/0:0); NAD; NADH; PA(16:0/16:0); PG(16:0/16:0); PGP(16:0/16:0); Palmityl-CoA; Phosphate; Pyrophosphate; Water

References
PMID 22409430, PMID 28978773, PMID 26121959, PMID 7906398, PMID 9851916, PMID 24449268